filtered-Reactions.tbl (DriesClose/Validation-PaRMMoSaHN): 2-deoxy-D-ribose degradation II
Organism: an organism or community that the file does not name
3 reactions and 3 genes.

1. Acetyl-CoA:acetyl-CoA C-acetyltransferase, EC 2.3.1.16, 2.3.1.9
   2 Acetyl-CoA <=> CoA + Acetoacetyl-CoA  (cytosol)
   Genes: EGBHEG_13825 or EGBHEG_24725

2. butanoyl-CoA:acetyl-CoA C-butanoyltransferase, EC 2.3.1.9, 2.3.1.16
   Acetyl-CoA + Butyryl-CoA <=> CoA + 3-Oxohexanoyl-CoA  (cytosol)
   Genes: EGBHEG_13825 or EGBHEG_24725

3. ATP:(R)-glycerate 2-phosphotransferase, EC 2.7.1.31
   ATP + Glycerate => H+ + ADP + 2-Phospho-D-glycerate  (cytosol)
   Genes: EGBHEG_08935

Genes: EGBHEG_13825, EGBHEG_24725, EGBHEG_08935